Path2Models BMID000000142633: Carbon fixation pathways in prokaryotes
Organism: Mannheimia haemolytica USDA-ARS-USMARC-185
24 reactions and 40 genes.
The model assigns no subsystems; reactions are grouped by the KEGG pathway of their KEGG reaction, so a group may be only a fragment of its pathway. Arrows are two-way because the pipeline did not curate directions.

1. Succinate:CoA ligase (ADP-forming) (MNXR4958_i), EC 6.2.1.4, 6.2.1.5
   ADP + phosphate + succinyl-CoA(5-) ⇌ CoA + succinate(2-) + ATP  (intracellular)
   Genes: D648_14850 or D648_14860
   KEGG R00405

2. Succinate:(acceptor) oxidoreductase (MNXR55430_i), EC 1.3.5.1, 1.3.99.1
   H(+) + succinate(2-) + FAD ⇌ H(+) + FADH2 + fumarate(2-)  (intracellular)
   Genes: D648_24680 or D648_24690 or D648_24700 or D648_24710
   KEGG R00408

3. (S)-malate hydro-lyase (fumarate-forming) (MNXR2338_i), EC 4.2.1.2
   H2O + fumarate(2-) ⇌ (S)-malate  (intracellular)
   Genes: D648_24620
   KEGG R01082

4. (S)-malate:NAD+ oxidoreductase (MNXR3464_i), EC 1.1.1.299, 1.1.1.37, 1.1.1.38
   H(+) + NADH(2-) + oxaloacetate ⇌ NAD(+) + (S)-malate  (intracellular)
   Genes: D648_20230
   KEGG R00342

5. succinyl-CoA:malate CoA-transferase (MNXR14596_i), EC 2.8.3.-
   succinyl-CoA(5-) + (S)-malate ⇌ (S)-malyl-CoA + succinate(2-)  (intracellular)
   Genes: D648_14850 or D648_14860
   KEGG R00406

6. 5-methyltetrahydrofolate:NAD+ oxidoreductase (MNXR3644_i), EC 1.5.1.20
   H(+) + NADH(2-) + (6R)-5,10-methylenetetrahydrofolate ⇌ 5-methyltetrahydrofolate(2-) + NAD(+)  (intracellular)
   Genes: D648_6170
   KEGG R07168

7. isocitrate hydro-lyase (cis-aconitate-forming) (MNXR30609_i), EC 4.2.1.3
   H2O + cis-aconitate(3-) ⇌ isocitrate(3-)  (intracellular)
   Genes: D648_13150
   KEGG R01900

8. Isocitrate:NADP+ oxidoreductase (decarboxylating) (MNXR31729_i), EC 1.1.1.42
   CO(2) + 2-oxoglutarate + NADPH ⇌ NADP(+) + isocitrate(3-)  (intracellular)
   Genes: D648_13160
   KEGG R00267

9. 3-hydroxypropionate:NADP+ oxidoreductase (MNXR8993_i), EC 1.1.1.-, 1.1.1.298
   H(+) + 3-oxopropanoate + NADPH ⇌ NADP(+) + 3-hydroxypropanoate  (intracellular)
   Genes: D648_15120
   KEGG R09289

10. 3-oxopropanoate:NADP+ oxidoreductase (CoA-malonylating) (MNXR8994_i), EC 1.2.1.-, 1.2.1.18, 1.2.1.75
   H(+) + malonyl-CoA(5-) + NADPH ⇌ CoA + 3-oxopropanoate + NADP(+)  (intracellular)
   Genes: D648_2360
   KEGG R00740

11. 5,10-methylenetetrahydrofolate:NADP+ oxidoreductase (MNXR3642_i), EC 1.5.1.5
   (6R)-5,10-methylenetetrahydrofolate + NADP(+) ⇌ (6R)-5,10-methenyltetrahydrofolate + NADPH  (intracellular)
   Genes: D648_16660
   KEGG R01220

12. 5,10-Methenyltetrahydrofolate 5-hydrolase (decyclizing) (MNXR3641_i), EC 3.5.4.9, 6.3.4.3
   H2O + (6R)-5,10-methenyltetrahydrofolate ⇌ H(+) + 10-formyltetrahydrofolate(2-)  (intracellular)
   Genes: D648_16660
   KEGG R01655

13. Formate:tetrahydrofolate ligase (ADP-forming) (MNXR2319_i), EC 3.5.4.9, 6.3.4.3
   ATP + formate + (6S)-5,6,7,8-tetrahydrofolate ⇌ 10-formyltetrahydrofolate(2-) + ADP + phosphate  (intracellular)
   Genes: D648_19830 or D648_7490 or D648_7750
   KEGG R00943

14. formate:NADP+ oxidoreductase (MNXR6148_i), EC 1.2.1.2, 1.2.1.43
   formate + NADP(+) ⇌ CO(2) + NADPH  (intracellular)
   Genes: D648_18450 or D648_18460 or D648_18470 or D648_18480
   KEGG R00134

15. phosphate:oxaloacetate carboxy-lyase (adding phosphate;phosphoenolpyruvate-forming) (MNXR4381_i), EC 4.1.1.31
   H(+) + oxaloacetate + phosphate ⇌ CO(2) + H2O + phosphoenolpyruvate  (intracellular)
   Genes: D648_15910 or D648_10120
   KEGG R00345

16. pyruvate:ferredoxin 2-oxidoreductase (CoA-acetylating) (MNXR56605_i), EC 1.2.7.-, 1.2.7.1
   H(+) + CO(2) + reduced ferredoxin + acetyl-CoA(4-) ⇌ CoA + oxidized ferredoxin + pyruvate  (intracellular)
   Genes: D648_11580 or D648_11590 or D648_11600 or D648_5910
   KEGG R01196

17. 2-oxoglutarate:ferredoxin oxidoreductase (decarboxylating) (MNXR3972_i), EC 1.2.7.3
   2 H(+) + CO(2) + 2 reduced ferredoxin + succinyl-CoA(5-) ⇌ CoA + 2 oxidized ferredoxin + 2-oxoglutarate  (intracellular)
   Genes: D648_11600 or D648_14820 or D648_14830
   KEGG R01197

18. Pyruvate:carbon-dioxide ligase (ADP-forming) (MNXR4112_i), EC 6.4.1.1
   pyruvate + ATP + bicarbonate ⇌ H(+) + oxaloacetate + ADP + phosphate  (intracellular)
   Genes: D648_4970 or D648_4980 or D648_4990
   KEGG R00344

19. acetyl-CoA:oxaloacetate C-acetyltransferase [(pro-S)-carboxymethyl-forming, ADP-phosphorylating] (MNXR389_i), EC 2.3.3.8, 4.1.3.6
   CoA + citrate + ATP ⇌ acetyl-CoA(4-) + oxaloacetate + ADP + phosphate  (intracellular)
   Genes: D648_13170
   KEGG R00352

20. acetyl-CoA:phosphate acetyltransferase (MNXR4502_i), EC 2.3.1.8
   CoA + acetyl phosphate(2-) ⇌ acetyl-CoA(4-) + phosphate  (intracellular)
   Genes: D648_12910
   KEGG R00230

21. Acetyl-CoA:carbon-dioxide ligase (ADP-forming) (MNXR358_i), EC 6.4.1.2
   H(+) + malonyl-CoA(5-) + ADP + phosphate ⇌ acetyl-CoA(4-) + ATP + bicarbonate  (intracellular)
   Genes: D648_13350 or D648_24280 or D648_2620 or D648_2630
   KEGG R00742

22. ATP:pyruvate,water phosphotransferase (MNXR4414_i), EC 2.7.9.2
   H2O + pyruvate + ATP ⇌ 2 H(+) + AMP + phosphoenolpyruvate + phosphate  (intracellular)
   Genes: D648_18920
   KEGG R00199

23. citrate hydro-lyase (cis-aconitate-forming) (MNXR443_i), EC 4.2.1.3, 4.2.1.4
   H2O + cis-aconitate(3-) ⇌ citrate  (intracellular)
   Genes: D648_13150
   KEGG R01325

24. ATP:acetate phosphotransferase (MNXR390_i), EC 2.7.2.1, 2.7.2.15
   acetyl phosphate(2-) + ADP ⇌ acetate + ATP  (intracellular)
   Genes: D648_12920
   KEGG R00315